blankName (saracardoso/Metabolic_Models): Cholesterol biosynthesis 2
Organism: Homo sapiens
4 reactions and 3 genes.

1. MAR01533, EC 1.3.1.72
   5alpha-cholesta-7,24-dien-3beta-ol + H+ + NADPH => lathosterol + NADP+  (cytosol)
   Genes: DHCR24
   Evidence: PMID 7946524

2. MAR01557, EC 1.14.21.6
   H+ + lathosterol + NADH + O2 => 2 H2O + NAD+ + provitamin D3  (cytosol)
   Genes: SC5D
   Evidence: PMID 11731337, 7946524

3. MAR01565, EC 1.3.1.21
   H+ + NADPH + provitamin D3 => cholesterol + NADP+  (cytosol)
   Genes: DHCR7
   Evidence: PMID 15670717, 7946524, 9465114 Closed in the default model.

4. MAR01558, EC 1.14.21.6
   H+ + lathosterol + NADPH + O2 => 2 H2O + NADP+ + provitamin D3  (cytosol)
   Genes: SC5D
   Evidence: PMID 11731337, 7946524 Closed in the default model.

Genes: DHCR24, SC5D, DHCR7